Transport in an organism or community that the file does not name
Subsystem of Ecoli_iAF1260.glc.l3 (cnapy-org/metabolic-pathway-maps), a genome-scale metabolic model of an organism or community that the file does not name. It holds 4 reactions.
The model file names no subsystems; reactions are grouped by the subsystem or pathway that their identifiers have in BiGG, VMH, KEGG or MetaCyc, so a group may be only a fragment of its pathway.

- periplasmic protein disulfide isomerase I (reduced) [periplasm] + Ubiquinone-8 [cytosol] -> periplasmic protein disulfide isomerase I (oxidized) [periplasm] + Ubiquinol-8 [cytosol]. DsbA protein reoxidation reaction (aerobic), no gene assigned.
- periplasmic protein disulfide isomerase I (reduced) [periplasm] + Menaquinone 8 [cytosol] -> periplasmic protein disulfide isomerase I (oxidized) [periplasm] + Menaquinol 8 [cytosol]. DsbA protein reoxidation reaction (anaerobic), no gene assigned.
- Adenosine [periplasm] + H+ [periplasm] <-> Adenosine [cytosol] + H+ [cytosol]. adenosine transport in via proton symport, reversible (periplasm), no gene assigned.
- H+ [periplasm] + Inosine [periplasm] <-> H+ [cytosol] + Inosine [cytosol]. inosine transport in via proton symport, reversible (periplasm), no gene assigned.